Histidine metabolism in an organism or community that the file does not name
Subsystem of 1101 (emmaatlls/git_repository_emma), a genome-scale metabolic model of an organism or community that the file does not name. It holds 20 reactions and 23 genes.
The model file names no subsystems; reactions are grouped by the subsystem or pathway that their identifiers have in BiGG, VMH, KEGG or MetaCyc, so a group may be only a fragment of its pathway.

- ATP + Alpha-D-Ribose 5-phosphate <=> AMP + H+ + 5-Phospho-alpha-D-ribose 1-diphosphate in the cytosol. Phosphoribosylpyrophosphate synthetase (EC 2.7.6.1), encoded by HAOEBK_04714.
- ATP + 5-Phospho-alpha-D-ribose 1-diphosphate => Diphosphate + 1-(5-Phosphoribosyl)-ATP in the cytosol. ATP phosphoribosyltransferase (EC 2.4.2.17), encoded by HAOEBK_02771 or HAOEBK_02772.
- H2O + 1-(5-Phosphoribosyl)-ATP => H+ + Diphosphate + 1-(5-Phosphoribosyl)-AMP in the cytosol. Phosphoribosyl-ATP pyrophosphatase (EC 3.6.1.31), encoded by HAOEBK_05917.
- H2O + 1-(5-Phosphoribosyl)-AMP => 1-(5-Phosphoribosyl)-5-[(5-phosphoribosylamino)methylideneamino]imidazole-4-carboxamide in the cytosol. Phosphoribosyl-AMP cyclohydrolase (EC 3.5.4.19), encoded by HAOEBK_03750 or HAOEBK_05917.
- 1-(5-Phosphoribosyl)-5-[(5-phosphoribosylamino)methylideneamino]imidazole-4-carboxamide <=> 5-[(5-phospho-1-deoxyribulos-1-ylamino)methylideneamino]-1-(5-phosphoribosyl)imidazole-4-carboxamide in the cytosol. 1-(5-phosphoribosyl)-5-[(5-phosphoribosylamino)methylideneamino)imidazole-4-carboxamide isomerase (EC 5.3.1.16), encoded by HAOEBK_05919.
- L-Glutamine + 5-[(5-phospho-1-deoxyribulos-1-ylamino)methylideneamino]-1-(5-phosphoribosyl)imidazole-4-carboxamide => 5-Amino-1-(5-Phospho-D-ribosyl)imidazole-4-carboxamide + D-erythro-1-(Imidazol-4-yl)glycerol 3-phosphate + L-Glutamate + H+ in the cytosol. Imidazole-glycerol-3-phosphate synthase (EC 2.4.2.-, 4.1.3.-), encoded by HAOEBK_05918 or HAOEBK_05920 or (HAOEBK_05918 and HAOEBK_05920).
- D-erythro-1-(Imidazol-4-yl)glycerol 3-phosphate => H2O + 3-(Imidazol-4-yl)-2-oxopropyl phosphate in the cytosol. Imidazoleglycerol-phosphate dehydratase (EC 4.2.1.19), encoded by HAOEBK_05922.
- L-Glutamate + 3-(Imidazol-4-yl)-2-oxopropyl phosphate => 2-Oxoglutarate + L-Histidinol phosphate in the cytosol. Histidinol-phosphate transaminase (EC 2.6.1.9), encoded by HAOEBK_03200 or HAOEBK_05648.
- H2O + L-Histidinol phosphate => L-Histidinol + Phosphate in the cytosol. Histidinol-phosphatase (EC 3.1.3.15), encoded by HAOEBK_01911.
- H2O + L-Histidinol + 2 NAD+ => 3 H+ + L-Histidine + 2 NADH in the cytosol. Histidinol dehydrogenase, cytosol (EC 1.1.1.23), encoded by HAOEBK_02423.
- L-Histidine => Ammonium + Urocanate in the cytosol. Histidase r (EC 4.3.1.3), encoded by HAOEBK_00096 or HAOEBK_03459 or HAOEBK_04539.
- H2O + Urocanate => 4-Imidazolone-5-propanoate in the cytosol. Urocanase (EC 4.2.1.49), encoded by HAOEBK_03457 or HAOEBK_04534.
- 4-Imidazolone-5-propanoate + H2O => N-Formimino-L-glutamate in the cytosol. 4 Imidazolone 5 propanoate propionase, encoded by HAOEBK_03460.
- H2O + N-Formimino-L-glutamate => Formamide + L-Glutamate in the cytosol. N Formimino L glutamate formiminohydrolase, no gene assigned.
- 4-Imidazolone-5-propanoate + H2O => N-Formimidoyl-L-glutamate in the cytosol. Imidazolonepropionase (EC 3.5.2.7), encoded by HAOEBK_03460.
- N-Formimidoyl-L-glutamate + H2O + H+ => N-Formyl-L-glutamate + Ammonium in the cytosol. N formimino L glutamate inimohydrolase, encoded by HAOEBK_03461.
- N-Formyl-L-glutamate + H2O => Formate + L-Glutamate + H+ in the cytosol. N Formyl L glutamate amidohydrolase, encoded by HAOEBK_03458.
- H2O + L-Histidinol + 2 NAD+ => 3 H+ + L-Histidine + 2 NADH in the cytosol. Histidinol dehydrogenase (EC 1.1.1.23), encoded by HAOEBK_00669 or HAOEBK_02423.
- L-Histidinol + NAD+ <=> H+ + L-histidinal + NADH in the cytosol. Histidinol dehydrogenase step (Histidinal forming), encoded by HAOEBK_01407.
- H2O + L-histidinal + NAD+ => 2 H+ + L-Histidine + NADH in the cytosol. Histidinol dehydrogenase (histidine forming), encoded by HAOEBK_01407.

Genes: HAOEBK_03460, HAOEBK_02771, HAOEBK_02772, HAOEBK_03461, HAOEBK_02423, HAOEBK_00096, HAOEBK_03459, HAOEBK_04539, HAOEBK_00669, HAOEBK_01407, HAOEBK_01911, HAOEBK_03200, HAOEBK_05648, HAOEBK_05918, HAOEBK_05920, HAOEBK_05922, HAOEBK_03458, HAOEBK_03750, HAOEBK_05917, HAOEBK_05919, HAOEBK_04714, HAOEBK_03457, HAOEBK_04534